iCTH775 (maranasgroup/iCTH669): Cofactor and Prosthetic Group Biosynthesis
Organism: an organism or community that the file does not name
69 reactions and 82 genes.
The model file names no subsystems; reactions are grouped by the subsystem or pathway that their identifiers have in BiGG, VMH, KEGG or MetaCyc, so a group may be only a fragment of its pathway.

reaction | equation | compartment | EC | gene rule | PMID
PPBNGS: Porphobilinogen synthase | 2 5 Aminolevulinate c -> 2 H2O_c + H plus c + Porphobilinogen_c | cytosol | 4.2.1.24 | CLO1313_RS00595_CDS_1 | -
HMBS: Hydroxymethylbilane synthase | H2O_c + 4 Porphobilinogen_c -> Hydroxymethylbilane_c + 4 NH3_c | cytosol | 2.5.1.61 | CLO1313_RS00585_CDS_1 | -
PPGPPDP: Guanosine-3',5'-bis(diphosphate) 3'-diphosphatase | H2O_c + Guanosine 3 5 bisdiphosphate c -> GDP_c + H plus c + PPi_c | cytosol | 3.1.7.2 | CLO1313_RS04655_CDS_1 | -
ASP1DC: Aspartate 1-decarboxylase | L Aspartate c + H plus c -> beta Alanine c + CO2_c | cytosol | 4.1.1.11, 4.1.1.15 | CLO1313_RS06685_CDS_1 | -
PANTS: Pantothenate synthase | beta Alanine c + ATP_c + Pantoate_c -> AMP_c + 2 H plus c + R-pantothenate + PPi_c | cytosol | 6.3.2.1 | CLO1313_RS06680_CDS_1 | -
DHFR: Dihydrofolate reductase | Dihydrofolate_c + H plus c + NADPH_c -> NADP_c + Tetrahydrofolate_c | cytosol | 1.5.1.3 | CLO1313_RS05255_CDS_1 or CLO1313_RS09110_CDS_1 | -
SHCHF: Sirohydrochlorin ferrochelatase | 2 H plus c + Siroheme_c <-> Fe2 plus c + Sirochlorin_c | cytosol | 4.99.1.4 | CLO1313_RS00580_CDS_1 | -
AOXSr: 8-amino-7-oxononanoate synthase | L Alanine c + H plus c + Pimeloyl CoA c <-> 8 Amino 7 oxononanoate c + CO2_c + CoA_c | cytosol | 2.3.1.47 | CLO1313_RS11210_CDS_1 | -
AMAOTr: Adenosylmethionine-8-amino-7-oxononanoate transaminase | 8 Amino 7 oxononanoate c + S Adenosyl L methionine c <-> S Adenosyl 4 methylthio 2 oxobutanoate c + 7 8 Diaminononanoate c | cytosol | 2.6.1.62 | CLO1313_RS11195_CDS_1 | -
DBTS: Dethiobiotin synthase | ATP_c + CO2_c + 7 8 Diaminononanoate c -> ADP_c + Dethiobiotin_c + 3 H plus c + Phosphate_c | cytosol | 6.3.3.3 | CLO1313_RS11215_CDS_1 | -
PPCDC: Phosphopantothenoylcysteine decarboxylase | R 4 Phosphopantothenoyl L cysteine c + H plus c -> CO2_c + Phosphopantetheine_c | cytosol | 4.1.1.36 | CLO1313_RS04825_CDS_1 | -
NNDPR: Nicotinate-nucleotide diphosphorylase (carboxylating) | H plus c + 5-Phospho-alpha-D-ribose 1-diphosphate + Quinolinate_c -> CO2_c + Nicotinate ribonucleotide c + PPi_c | cytosol | 2.4.2.19 | CLO1313_RS15330_CDS_1 | -
NNDMBRT: Nicotinate-nucleotide dimethylbenzimidazole phosphoribosyltransferase | Dimethylbenzimidazole_c + Nicotinate ribonucleotide c -> alpha Ribazole 5 phosphate c + H plus c + Niacin_c | cytosol | 2.4.2.21 | CLO1313_RS04910_CDS_1 | -
RZ5PP: Alpha-ribazole 5-phosphate phosphatase | alpha Ribazole 5 phosphate c + H2O_c -> Phosphate_c + alpha Ribazole c | cytosol | 3.1.3.73 | CLO1313_RS07660_CDS_1 or CLO1313_RS06455_CDS_1 or CLO1313_RS03645_CDS_1 or CLO1313_RS00415_CDS_1 | -
ADOCBLS: Adenosylcobalamin 5'-phosphate synthase | Adenosylcobinamide GDP c + alpha Ribazole c -> adenosylcobalamine aka vitain b12 aka coenzyme b12 + GMP_c + H plus c | cytosol | 2.7.8.26 | CLO1313_RS03640_CDS_1 | -
APRAUR: 5-amino-6-(5-phosphoribosylamino)uracil reductase | 5 Amino 6 5 phosphoribosylaminouracil c + H plus c + NADPH_c -> 5 Amino 6 5 phosphoribitylaminouracil c + NADP_c | cytosol | 1.1.1.193 | CLO1313_RS10785_CDS_1 | -
PMDPHT: pyrimidine phosphatase | 5 Amino 6 5 phosphoribitylaminouracil c + H2O_c -> 4 1 D Ribitylamino 5 aminouracil c + Phosphate_c | cytosol | 3.1.3.104, 3.1.3.- | - | -
DHPPDA2: Diaminohydroxyphosphoribosylaminopryrimidine deaminase (25drapp) | 2 5 Diamino 6 5 phosphoribosylamino 4 pyrimidineone c + H2O_c + H plus c -> 5 Amino 6 5 phosphoribosylaminouracil c + NH3_c | cytosol | 3.5.4.26 | CLO1313_RS10785_CDS_1 | -
GLUTRR: Glutamyl-tRNA reductase | L Glutamyl tRNA Glu c + H plus c + NADPH_c -> L Glutamate1 semialdehyde c + NADP_c + tRNA Glu c | cytosol | 1.2.1.70 | CLO1313_RS00575_CDS_1 | -
G1SAT: Glutamate-1-semialdehyde aminotransferase | 5 Aminolevulinate c <-> L Glutamate1 semialdehyde c | cytosol | 5.4.3.8 | CLO1313_RS00600_CDS_1 | -
GLUTRS: Glutamyl-tRNA synthetase | ATP_c + L Glutamate c + tRNA Glu c -> AMP_c + L Glutamyl tRNA Glu c + H plus c + PPi_c | cytosol | 6.1.1.17, 6.1.1.24 | CLO1313_RS07965_CDS_1 | -
ACBIPGT: Adenosyl cobinamide phosphate guanyltransferase | Adenosyl cobinamide phosphate c + GTP_c <-> Adenosylcobinamide GDP c + H plus c + PPi_c | cytosol | 2.7.7.62, 2.7.1.156 | CLO1313_RS03635_CDS_1 | -
DXPS: 1-deoxy-D-xylulose 5-phosphate synthase | Glyceraldehyde3 phosphate c + H plus c + Pyruvate_c -> CO2_c + 1 deoxy D xylulose5 phosphate c | cytosol | 2.2.1.7 | CLO1313_RS07055_CDS_1 | -
CBIAT: Cobinamide adenyltransferase | ATP_c + Cobinamide_c + H plus c -> Adenosyl cobinamide c + Triphosphate_c | cytosol | 2.5.1.17 | CLO1313_RS06355_CDS_1 | -
ADOCBIK: Adenosyl cobinamide kinase | Adenosyl cobinamide c + ATP_c -> Adenosyl cobinamide phosphate c + ADP_c + H plus c | cytosol | 2.7.1.156 | CLO1313_RS03635_CDS_1 | -
IPDPS: 1-hydroxy-2-methyl-2-(E)-butenyl 4-diphosphate reductase (ipdp) | 1 Hydroxy 2 methyl 2 butenyl 4 diphosphate c + 2 H plus c + NADH_c -> H2O_c + Isopentenyl diphosphate c + NAD_c | cytosol | 1.17.1.2 | CLO1313_RS15600_CDS_1 | -
GTPCII2: GTP cyclohydrolase II (25drapp) | GTP_c + 3 H2O_c -> 2 5 Diamino 6 5 phosphoribosylamino 4 pyrimidineone c + Formate_c + 3 H plus c + PPi_c | cytosol | 3.5.4.25 | CLO1313_RS10775_CDS_1 | -
DMPPS: 1-hydroxy-2-methyl-2-(E)-butenyl 4-diphosphate reductase (dmpp) | 1 Hydroxy 2 methyl 2 butenyl 4 diphosphate c + H plus c + NADH_c -> DMAPP_c + H2O_c + NAD_c | cytosol | 1.17.1.2 | CLO1313_RS15600_CDS_1 | -
DMATT: Dimethylallyltranstransferase | DMAPP_c + Isopentenyl diphosphate c -> Geranyl diphosphate c + H plus c + PPi_c | cytosol | 2.5.1.1 | CLO1313_RS07040_CDS_1 | -
GRTT: Geranyltranstransferase | Geranyl diphosphate c + Isopentenyl diphosphate c -> Farnesyldiphosphate_c + PPi_c | cytosol | 2.5.1.10 | geranylgeranyl_diphosphate_synthase_type_II | -
UDCPDPS: Undecaprenyl diphosphate synthase | Farnesyldiphosphate_c + 8 Isopentenyl diphosphate c -> 8 H plus c + 8 PPi_c + Bactoprenyl diphosphate c | cytosol | 2.5.1.31 | CLO1313_RS06175_CDS_1 | -
DPR: 2-dehydropantoate 2-reductase | 2 Dehydropantoate c + H plus c + NADPH_c -> NADP_c + Pantoate_c | cytosol | 1.1.1.169 | - | -
OCTDPS: Octaprenyl pyrophosphate synthase | Farnesyldiphosphate_c + 5 Isopentenyl diphosphate c -> 5 H plus c + Farnesylfarnesylgeraniol_c + 5 PPi_c | cytosol | 2.5.1.90 | CLO1313_RS08450_CDS_1 | -
DHNAOT4: 1,4-dihydroxy-2-naphthoate octaprenyltransferase | 1 4 Dihydroxy 2 naphthoate c + Farnesylfarnesylgeraniol_c -> 2dmmq7_c + CO2_c + H plus c + PPi_c | cytosol | 2.5.1.74 | CLO1313_RS03015_CDS_1 | -
TDP: Thiamin pyrophosphatase | H2O_c + TPP_c -> 2 H plus c + Phosphate_c + Thiamine phosphate c | cytosol | 3.6.1.15 | CLO1313_RS10355_CDS_1 | -
MOHMT: 3-methyl-2-oxobutanoate hydroxymethyltransferase | 3 Methyl 2 oxobutanoate c + H2O_c + 5 10 Methylenetetrahydrofolate c -> 2 Dehydropantoate c + Tetrahydrofolate_c | cytosol | 2.1.2.11 | CLO1313_RS06675_CDS_1 | -
NAMNPP: Nicotinic acid mononucleotide pyrophosphorylase | ATP_c + H2O_c + Niacin_c + 5-Phospho-alpha-D-ribose 1-diphosphate -> ADP_c + H plus c + Nicotinate ribonucleotide c + Phosphate_c + PPi_c | cytosol | 2.4.2.11, 6.3.4.21 | CLO1313_RS05505_CDS_1 | -
NMNR: Nmn hydrolysis | H2O_c + Nicotinamide ribonucleotide c -> Phosphate_c + N Ribosylnicotinamide c | cytosol | 3.1.3.5 | CLO1313_RS15500_CDS_1 | -
RNMK: Ribosylnicotinamide kinase | ATP_c + N Ribosylnicotinamide c -> ADP_c + H plus c + Nicotinamide ribonucleotide c | cytosol | 2.7.1.22 | CLO1313_RS01855_CDS_1 | -
NMNAT: Nicotinamide-nucleotide adenylyltransferase | ATP_c + Nicotinamide ribonucleotide c -> NAD_c + PPi_c | cytosol | 2.7.7.1, 2.7.7.18 | CLO1313_RS05180_CDS_1 | -
NADK: NAD kinase | ATP_c + NAD_c -> ADP_c + H plus c + NADP_c | cytosol | 2.7.1.22 | CLO1313_RS07110_CDS_1 | -
SHCHD2: Sirohydrochlorin dehydrogenase (NAD) | NAD_c + Dihydrosirohydrochlorin C42H40N4O16 -> 2 H plus c + NADH_c + Sirochlorin_c | cytosol | 1.3.1.76 | CLO1313_RS00580_CDS_1 | -
E4PD: Erythrose 4-phosphate dehydrogenase | D Erythrose4 phosphate c + H2O_c + NAD_c -> 4 Phosphoerythronate c + 2 H plus c + NADH_c | cytosol | 1.2.1.72 | - | -
PERD: Erythronate 4-phosphate (4per) dehydrogenase | 4 Phosphoerythronate c + NAD_c -> H plus c + NADH_c + 2 Oxo 3 hydroxy 4 phosphobutanoate c | cytosol | 1.1.1.290 | - | -
OHPBAT: O-Phospho-4-hydroxy-L-threonine:2-oxoglutarate aminotransferase | 2 Oxoglutarate c + 4 Phosphonooxy threonine c <-> L Glutamate c + 2 Oxo 3 hydroxy 4 phosphobutanoate c | cytosol | 2.6.1.52 | CLO1313_RS09770_CDS_1 | -
DHFS: Dihydrofolate synthase | ATP_c + Dihydropteroate_c + L Glutamate c -> ADP_c + Dihydrofolate_c + H plus c + Phosphate_c | cytosol | 6.3.2.12, 6.3.2.17 | CLO1313_RS04435_CDS_1 | -
GTPDPDP: Guanosine-5'-triphosphate,3'-diphosphate diphosphatase | Guanosine 5 triphosphate 3 diphosphate c + H2O_c -> H plus c + Phosphate_c + Guanosine 3 5 bisdiphosphate c | cytosol | 3.6.1.11, 3.6.1.40 | CLO1313_RS00855_CDS_1 | -
4HTHRS: 4-Hydroxy-L-threonine synthase | H2O_c + 4 Phosphonooxy threonine c -> 4 Hydroxy L threonine c + Phosphate_c | cytosol | 4.2.3.1 | CLO1313_RS04450_CDS_1 | -
GTPCI: GTP cyclohydrolase I | GTP_c + H2O_c -> 7 8 Dihydroneopterin 3 triphosphate c + Formate_c + H plus c | cytosol | 3.5.4.16 | CLO1313_RS14615_CDS_1 | -
PMEACPE: Pimeloyl-[ACP] methyl ester esterase | Pimeloyl-[acyl-carrier protein] methyl ester + H2O_c <-> Methanol_c + Pimeloyl-[acyl-carrier protein] | cytosol | 3.1.1.85 | GenBank_Carboxylesterase | -
AOXSr2: glutaryl-acp-methyl-ester:malonyl-ACP c-acetyltranferase (decarboxylating) | Pimeloyl-[acyl-carrier protein] + L Alanine c -> 8 Amino 7 oxononanoate c + acyl carrier protein (ACP) + CO2_c | cytosol | 2.3.1.47 | GenBank_8__amino__7__oxononanoate_synthase | -
TEST_REACTION: test reaction | H2O_c -> H2O_c | cytosol | 3.1.3.104 | - | - Closed in the default model.
ACPS1: Acyl-carrier protein synthase | apo ACP c + CoA_c -> acyl carrier protein (ACP) + H plus c + Adenosine 3 5 bisphosphate c | cytosol | 2.7.8.7, 2.7.8.- | CLO1313_RS07510_CDS_1 | -
PNTK: Pantothenate kinase | ATP_c + R-pantothenate -> 4 phosphopantothenate c + ADP_c + H plus c | cytosol | 2.7.1.33 | CLO1313_RS00905_CDS_1 | -
PPNCL2: Phosphopantothenate-cysteine ligase | 4 phosphopantothenate c + CTP_c + L Cysteine c -> R 4 Phosphopantothenoyl L cysteine c + CMP_c + 2 H plus c + PPi_c | cytosol | 6.3.2.5 | CLO1313_RS04825_CDS_1 | -
DPCOAK: Dephospho-CoA kinase | ATP_c + Dephospho CoA c -> ADP_c + CoA_c + H plus c | cytosol | 2.7.1.24 | CLO1313_RS06770_CDS_1 | -
GTPDPK: GTP diphosphokinase | ATP_c + GTP_c -> AMP_c + Guanosine 5 triphosphate 3 diphosphate c + H plus c | cytosol | 2.7.6.5 | CLO1313_RS04655_CDS_1 | -
ADCS: 4-amino-4-deoxychorismate synthase | Chorismate_c + L Glutamine c -> ADC_c + L Glutamate c | cytosol | 2.6.1.85 | CLO1313_RS06815_CDS_1 or CLO1313_RS06820_CDS_1 or CLO1313_RS10310_CDS_1 | -
ADCL: 4-aminobenzoate synthase | ADC_c -> ABEE_c + H plus c + Pyruvate_c | cytosol | 4.1.3.38 | - | -
DHPS2_1: Dihydropteroate synthase | ABEE_c + 2 Amino 4 hydroxy 6 hydroxymethyl 7 8 dihydropteridinediphosphate c -> Dihydropteroate_c + H plus c + PPi_c | cytosol | 2.5.1.15 | CLO1313_RS00870_CDS_1 | -
UPP3MT: Uroporphyrinogen methyltransferase | 2 S Adenosyl L methionine c + UroporphyrinogenIII_c -> 2 S Adenosyl homocysteine c + H plus c + Dihydrosirohydrochlorin C42H40N4O16 | cytosol | 2.1.1.107 | CLO1313_RS00590_CDS_1 | -
DHNPA2r: Dihydroneopterin aldolase reversible | Dihydroneopterin_c -> 6 hydroxymethyl dihydropterin c + Glycolaldehyde_c | cytosol | 4.1.2.25 | CLO1313_RS00875_CDS_1 | -
QULNS: Quinolinate synthase | Glycerone phosphate c + Iminoaspartate_c -> 2 H2O_c + H plus c + Phosphate_c + Quinolinate_c | cytosol | 2.5.1.72 | CLO1313_RS15340_CDS_1 | -
CDPMEK: 4-(cytidine 5'-diphospho)-2-C-methyl-D-erythritol kinase | 4 cytidine5 diphospho 2 C methyl D erythritol c + ATP_c -> 2 phospho 4 cytidine5 diphospho 2 C methyl D erythritol c + ADP_c + H plus c | cytosol | 2.7.1.148 | CLO1313_RS00180_CDS_1 | -
CPPPGO2: Oxygen Independent coproporphyrinogen-III oxidase | 2 S Adenosyl L methionine c + CoproporphyrinogenIII_c -> 2 CO2_c + 2 5 Deoxyadenosine c + 2 L Methionine c + ProtoporphyrinogenIX_c | cytosol | 1.3.99.22 | CLO1313_RS04760_CDS_1 or CLO1313_RS04670_CDS_1 or CLO1313_RS00715_CDS_1 or CLO1313_RS00720_CDS_1 or CLO1313_RS00725_CDS_1 or CLO1313_RS00740_CDS_1 or CLO1313_RS00790_CDS_1 or CLO1313_RS03205_CDS_1 or CLO1313_RS03390_CDS_1 or CLO1313_RS03805_CDS_1 or CLO1313_RS04845_CDS_1 or CLO1313_RS05555_CDS_1 or CLO1313_RS05685_CDS_1 or CLO1313_RS06535_CDS_1 or CLO1313_RS06655_CDS_1 or CLO1313_RS08610_CDS_1 or CLO1313_RS09175_CDS_1 or CLO1313_RS10105_CDS_1 or CLO1313_RS10520_CDS_1 or CLO1313_RS11845_CDS_1 or CLO1313_RS12830_CDS_1 | -
DB4PS: 3,4-Dihydroxy-2-butanone-4-phosphate synthase | D Ribulose 5 phosphate c -> 3 4 dihydroxy 2 butanone4 phosphate c + Formate_c + H plus c | cytosol | 4.1.99.12 | CLO1313_RS10775_CDS_1 | -
RBFSb: Riboflavin synthase | 2 6 7 Dimethyl 8 1 D ribityllumazine c -> 4 1 D Ribitylamino 5 aminouracil c + Riboflavin_c | cytosol | 2.5.1.9 | CLO1313_RS10780_CDS_1 | -
RBFK: Riboflavin kinase | ATP_c + Riboflavin_c -> ADP_c + FMN_c + H plus c | cytosol | 2.7.1.26 | CLO1313_RS06245_CDS_1 or CLO1313_RS06260_CDS_1 | -
FMNAT: FMN adenylyltransferase | ATP_c + FMN_c -> FAD_c + PPi_c | cytosol | 2.7.7.2 | CLO1313_RS06245_CDS_1 | -

Genes: CLO1313_RS00595_CDS_1, CLO1313_RS00585_CDS_1, CLO1313_RS07110_CDS_1, CLO1313_RS06770_CDS_1, CLO1313_RS05180_CDS_1, CLO1313_RS06245_CDS_1, CLO1313_RS04655_CDS_1, CLO1313_RS10775_CDS_1, CLO1313_RS06685_CDS_1, CLO1313_RS06260_CDS_1, CLO1313_RS10355_CDS_1, CLO1313_RS05255_CDS_1, CLO1313_RS09110_CDS_1, CLO1313_RS06675_CDS_1, CLO1313_RS07510_CDS_1, CLO1313_RS07040_CDS_1, CLO1313_RS06815_CDS_1, CLO1313_RS06820_CDS_1, CLO1313_RS10310_CDS_1, CLO1313_RS05505_CDS_1, CLO1313_RS04435_CDS_1, CLO1313_RS00600_CDS_1, CLO1313_RS15500_CDS_1, CLO1313_RS01855_CDS_1, CLO1313_RS06680_CDS_1, CLO1313_RS00580_CDS_1, CLO1313_RS00905_CDS_1, CLO1313_RS00870_CDS_1, CLO1313_RS11215_CDS_1, CLO1313_RS00590_CDS_1, CLO1313_RS11210_CDS_1, CLO1313_RS11195_CDS_1, CLO1313_RS04825_CDS_1, CLO1313_RS15330_CDS_1, CLO1313_RS00855_CDS_1, CLO1313_RS10785_CDS_1, CLO1313_RS00875_CDS_1, CLO1313_RS00575_CDS_1, CLO1313_RS04910_CDS_1, CLO1313_RS15340_CDS_1, CLO1313_RS07660_CDS_1, CLO1313_RS06455_CDS_1, CLO1313_RS03645_CDS_1, CLO1313_RS00415_CDS_1, CLO1313_RS09770_CDS_1, CLO1313_RS04450_CDS_1, CLO1313_RS03635_CDS_1, CLO1313_RS03640_CDS_1, CLO1313_RS07965_CDS_1, CLO1313_RS03015_CDS_1, CLO1313_RS00180_CDS_1, CLO1313_RS07055_CDS_1, CLO1313_RS06175_CDS_1, CLO1313_RS04760_CDS_1, CLO1313_RS04670_CDS_1, CLO1313_RS00715_CDS_1, CLO1313_RS00720_CDS_1, CLO1313_RS00725_CDS_1, CLO1313_RS00740_CDS_1, CLO1313_RS00790_CDS_1, CLO1313_RS03205_CDS_1, CLO1313_RS03390_CDS_1, CLO1313_RS03805_CDS_1, CLO1313_RS04845_CDS_1, CLO1313_RS05555_CDS_1, CLO1313_RS05685_CDS_1, CLO1313_RS06535_CDS_1, CLO1313_RS06655_CDS_1, CLO1313_RS08610_CDS_1, CLO1313_RS09175_CDS_1, CLO1313_RS10105_CDS_1, CLO1313_RS10520_CDS_1, CLO1313_RS11845_CDS_1, CLO1313_RS12830_CDS_1, CLO1313_RS06355_CDS_1, CLO1313_RS15600_CDS_1, CLO1313_RS08450_CDS_1, CLO1313_RS10780_CDS_1, CLO1313_RS14615_CDS_1, geranylgeranyl_diphosphate_synthase_type_II, GenBank_Carboxylesterase, GenBank_8__amino__7__oxononanoate_synthase